AGORA2 Staphylococcus aureus subsp aureus A017934 97: genome-scale metabolic model of Staphylococcus aureus subsp aureus A017934 97 (version 2.01)
AGORA2 reconstructs the metabolism of human-associated microbes: drafts from KBase/ModelSEED refined with the DEMETER pipeline (Heinken et al. 2023, PMID 36658342).

The model has 1383 reactions, 1149 metabolites and 823 genes. Metabolites by compartment: cytosol 988, extracellular space 161.

Subsystems (reactions, genes):
- Transport, extracellular: 183, 146
- Exchange/demand reaction: 178, 110
- Glycerophospholipid metabolism: 160, 22
- Fatty acid synthesis: 119, 8
- Cell wall biosynthesis: 74, 32
- Nucleotide interconversion: 67, 30
- Valine, leucine, and isoleucine metabolism: 34, 26
- Glycolysis/gluconeogenesis: 33, 33
- Ubiquinone and other terpenoid-quinone biosynthesis: 24, 11
- Folate metabolism: 24, 18
- Pyrimidine synthesis: 23, 14
- Citric acid cycle: 22, 22
- Arginine and proline metabolism: 22, 26
- Pyruvate metabolism: 22, 27
- Glycine, serine, alanine, and threonine metabolism: 22, 23
- Pentose phosphate pathway: 20, 19
- Methionine and cysteine metabolism: 19, 20
- Peptide metabolism: 18, 3
- Histidine metabolism: 17, 17
- Aminosugar metabolism: 13, 16
- Vitamin B2 metabolism: 13, 12
- Reactions with no subsystem: 13, 19
- Thiamine metabolism: 12, 9
- Vitamin B12 metabolism: 11, 3
- CoA synthesis: 11, 10
- Purine synthesis: 11, 12
- Phenylalanine metabolism: 11, 11
- Purine catabolism: 10, 9
- Heme synthesis: 10, 10
- Pyrimidine catabolism: 10, 4
- NAD metabolism: 10, 8
- Galactose metabolism: 9, 6
- Tryptophan metabolism: 9, 15
- Fatty acid oxidation: 9, 8
- Alanine and aspartate metabolism: 8, 8
- Terpenoid backbone biosynthesis: 8, 5
- Lysine metabolism: 7, 7
- Urea cycle: 7, 6
- Glutamate metabolism: 7, 8
- Glyoxylate and dicarboxylate metabolism: 7, 9
- Cholesterol metabolism: 6, 5
- Fructose and mannose metabolism: 6, 6
- Propanoate metabolism: 5, 6
- Squalene and cholesterol synthesis: 5, 6
- Starch and sucrose metabolism: 5, 4
- Unassigned: 5, 4
- Beta-alanine metabolism: 4, 3
- Drug metabolism: 4, 3
- Butanoate metabolism: 4, 5
- Nucleotide salvage pathway: 4, 4
- Biotin metabolism: 4, 5
- Glutathione metabolism: 4, 3
- Pentose and glucuronate interconversions: 3, 3
- Tetrahydrobiopterin metabolism: 3, 2
- Naphthalene degradation: 3, 1
- Inositol phosphate metabolism: 3, 1
- Tyrosine metabolism: 3, 4
- ROS detoxification: 3, 8
- Polycyclic aromatic hydrocarbon degradation: 2, 1
- Vitamin B6 metabolism: 2, 3
- Aminobenzoate degradation: 2, 2
- Methane metabolism: 2, 2
- Oxidative phosphorylation: 2, 5
- tRNA Charging: 2, 2
- Nitrogen metabolism: 2, 1
- Sulfur metabolism: 2, 5
- Benzoate degradation: 1, 1
- Miscellaneous: 1, 0
- Selenoamino acid metabolism: 1, 1
- Biosynthesis of siderophore group nonribosomal peptides: 1, 1
- Lipoate metabolism: 1, 2
- Others: 1, 1